Asul (TANG-Wentao/SRP_MetabolicModel): Exchange and demand reactions
Organism: an organism or community that the file does not name
18 reactions.

Boundary reactions, extracellular space, both ways: Sulfate; H2O; Cu2+; Glycerol; Propionate; Pyruvate; L-Lactate; H2; Na+; Formate; CO2; Acetate; H2S; Ethanol; H+; Butyrate; Phosphate.
Boundary reactions, cytosol, leaves the system: Biomass.